M_xanthus_V4_efflux_P_B_subtilis (BondonMickael/M_xanthus-E_coli-Predation): Glycolysis / Gluconeogenesis
Organism: an organism or community that the file does not name
21 reactions and 40 genes.
The model file names no subsystems; reactions are grouped by the subsystem or pathway that their identifiers have in BiGG, VMH, KEGG or MetaCyc, so a group may be only a fragment of its pathway.

1. 2-(alpha-Hydroxyethyl)thiamine diphosphate:lipoamide, EC 1.2.4.1
   2-Hydroxyethyl-ThPP + Lipoamide <-> S-Acetyldihydrolipoamide + TPP  (cytosol)
   Genes: MXAN_2666 and MXAN_2667

2. acetyl-CoA:enzyme N6-(dihydrolipoyl)lysine S-acetyltransferase, EC 2.3.1.12
   Acetyl-CoA + Dihydrolipoamide <-> S-Acetyldihydrolipoamide + CoA  (cytosol)
   Genes: MXAN_1924 and MXAN_2668

3. pyruvate:thiamin diphosphate acetaldehydetransferase (decarboxylating) [c], EC 2.2.1.6, 1.2.4.1, 4.1.1.1
   2-Hydroxyethyl-ThPP + CO2 <-> H+ + Pyruvate + TPP  (cytosol)
   Genes: MXAN_2666 and MXAN_2667

4. ATP:pyruvate 2-O-phosphotransferase [c], EC 2.7.1.40
   ATP + Pyruvate <-> ADP + H+ + Phosphoenolpyruvate  (cytosol)
   Genes: MXAN_3514 and MXAN_6299

5. 2-phospho-D-glycerate hydro-lyase (phosphoenolpyruvate-forming) [c], EC 4.2.1.11
   2-Phospho-D-glycerate <-> H2O + Phosphoenolpyruvate  (cytosol)
   Genes: MXAN_4451

6. D-Glyceraldehyde-3-phosphate:NAD+ oxidoreductase(phosphorylating), EC 1.2.1.12, 1.2.1.59
   Glyceraldehyde3-phosphate + NAD + Phosphate <-> 1,3-Bisphospho-D-glycerate + H+ + NADH  (cytosol)
   Genes: MXAN_2815

7. ATP:3-phospho-D-glycerate 1-phosphotransferase, EC 2.7.2.3
   3-Phosphoglycerate + ATP <-> 1,3-Bisphospho-D-glycerate + ADP  (cytosol)
   Genes: MXAN_2816

8. 3-Phospho-D-glyceroyl phosphate phosphohydrolase, EC 3.6.1.7
   1,3-Bisphospho-D-glycerate + H2O -> 3-Phosphoglycerate + H+ + Phosphate  (cytosol)
   Genes: MXAN_5638

9. 2-Phospho-D-glycerate 2,3-phosphomutase, EC 5.4.2.1, 5.4.2.11, 5.4.2.12
   2-Phospho-D-glycerate <-> 3-Phosphoglycerate  (cytosol)
   Genes: MXAN_5529 or MXAN_5529 or MXAN_1236

10. GTP:oxaloacetate carboxy-lyase (adding GTP;phosphoenolpyruvate-forming) [c], EC 4.1.1.32
   GTP + Oxaloacetate -> CO2 + GDP + Phosphoenolpyruvate  (cytosol)
   Genes: MXAN_1264

11. D-glyceraldehyde-3-phosphate aldose-ketose-isomerase [c], EC 5.3.1.1
   Glyceraldehyde3-phosphate <-> Glycerone-phosphate  (cytosol)
   Genes: MXAN_2817

12. glycogen synthase (ADPGlc), EC 2.4.1.21
   ADPglucose + glycogen(n-1) -> ADP + Glycogen + H+  (cytosol)
   Genes: MXAN_1296

13. Ethanol:NAD+ oxidoreductase, EC 1.1.1.1, 1.1.1.71
   Ethanol + NAD <-> Acetaldehyde + H+ + NADH  (cytosol)
   Genes: MXAN_0456 and MXAN_7323 and MXAN_5629 and MXAN_2314 and MXAN_6791 and MXAN_2282 and MXAN_4266 and MXAN_2881

14. Acetaldehyde:NAD+ oxidoreductase, EC 1.2.1.3, 1.2.1.5
   Acetaldehyde + H2O + NAD -> Acetate + 2 H+ + NADH  (cytosol)
   Genes: MXAN_0625 and MXAN_6986 and MXAN_2841 and MXAN_7391 and MXAN_5040 and MXAN_0626 and MXAN_2844

15. Acetate:CoA ligase (ADP-forming), EC 6.2.1.13
   Acetate + ATP + CoA <-> Acetyl-CoA + ADP + Phosphate  (cytosol)
   Genes: MXAN_4576

16. Acetate:CoA ligase (AMP-forming), EC 6.2.1.1
   Acetate + ATP + CoA -> Acetyl-CoA + AMP + PPi  (cytosol)
   Genes: MXAN_5856 and MXAN_0949 and MXAN_2570

17. alpha-D-Glucose 1-phosphate 1,6-phosphomutase, EC 5.4.2.2, 5.4.2.5
   Glucose-1-phosphate <-> D-glucose-6-phosphate  (cytosol)
   Genes: MXAN_6499 and MXAN_4888

18. D-glucose-6-phosphate aldose-ketose-isomerase [c], EC 5.3.1.9
   D-glucose-6-phosphate <-> D-fructose-6-phosphate  (cytosol)
   Genes: MXAN_6908

19. D-glucose 1-epimerase [c], EC 5.1.3.3
   D-Glucose <-> beta-D-Glucose  (cytosol)
   Genes: MXAN_5892

20. ATP:alpha-D-glucose 6-phosphotransferase, EC 2.7.1.2, 2.7.1.1
   alpha-D-Glucose + ATP <-> ADP + alpha-D-Glucose 6-phosphate + H+  (cytosol)
   Genes: MXAN_6497 and MXAN_1039

21. phosphoglucose mutase [c], EC 5.4.2.2
   Glucose-1-phosphate <-> alpha-D-Glucose 6-phosphate  (cytosol)
   Genes: MXAN_6499 and MXAN_4888

Genes: MXAN_2666, MXAN_2667, MXAN_4576, MXAN_3514, MXAN_6299, MXAN_2815, MXAN_0625, MXAN_6986, MXAN_2841, MXAN_7391, MXAN_5040, MXAN_0626, MXAN_2844, MXAN_1264, MXAN_2817, MXAN_1296, MXAN_1924, MXAN_2668, MXAN_2816, MXAN_5529, MXAN_1236, MXAN_5638, MXAN_0456, MXAN_7323, MXAN_5629, MXAN_2314, MXAN_6791, MXAN_2282, MXAN_4266, MXAN_2881, MXAN_4451, MXAN_5856, MXAN_0949, MXAN_2570, MXAN_6499, MXAN_4888, MXAN_6908, MXAN_5892, MXAN_6497, MXAN_1039